Membrane Lipid Metabolism in Limosilactobacillus reuteri MM4-1A
Subsystem of iHL622 (Lactobacillus_reuteri_MM41A_GEM), a genome-scale metabolic model of Limosilactobacillus reuteri MM4-1A. It holds 10 reactions and 11 genes.
The model file names no subsystems; reactions are grouped by the subsystem or pathway that their identifiers have in BiGG, VMH, KEGG or MetaCyc, so a group may be only a fragment of its pathway.

1. Acetyl-CoA C-acetyltransferase (ACACT1r), EC 2.3.1.9
   2 Acetyl-CoA <-> Acetoacetyl-CoA + CoA  (cytosol)
   Genes: MBLCLPDI_00057 or MBLCLPDI_00057 or MBLCLPDI_00057
   Rhea 21036, 21037; KEGG R00238; MetaNetX MNXR95194

2. 3-hydroxyacyl-CoA dehydrogenase (acetoacetyl-CoA) (HACD1), EC 1.1.1.35
   Acetoacetyl-CoA + H+ + NADH <-> (S)-3-Hydroxybutanoyl-CoA + NAD+  (cytosol)
   Genes: MBLCLPDI_00109 or MBLCLPDI_00109
   Rhea 30799, 30800; KEGG R01975; MetaNetX MNXR100541

3. Acetyl-CoA carboxylase (ACCOAC), EC 6.4.1.2
   Acetyl-CoA + ATP + Bicarbonate -> ADP + H+ + Malonyl CoA + Phosphate  (cytosol)
   Genes: (((MBLCLPDI_01079 and MBLCLPDI_01082 and MBLCLPDI_01078 and MBLCLPDI_01080 and (MBLCLPDI_00822 or MBLCLPDI_00822)) or (MBLCLPDI_01080 and MBLCLPDI_01079 and MBLCLPDI_01082 and MBLCLPDI_01078)) or (MBLCLPDI_00822 and MBLCLPDI_01082 and MBLCLPDI_01078 and MBLCLPDI_01079 and MBLCLPDI_01080)) or ((MBLCLPDI_01078 and (MBLCLPDI_01082 or MBLCLPDI_01082) and MBLCLPDI_01080 and MBLCLPDI_01079 and (MBLCLPDI_00822 or MBLCLPDI_00822)) or (MBLCLPDI_01078 and (MBLCLPDI_01082 or MBLCLPDI_01082) and MBLCLPDI_01080 and MBLCLPDI_01079 and (MBLCLPDI_00822 or MBLCLPDI_00822)))
   Rhea 11308, 11309; KEGG R00742; MetaNetX MNXR95219

4. Malonyl-CoA:[acyl-carrier-protein] S-malonyltransferase (MCOATA), EC 2.3.1.86, 2.3.1.39, 2.3.1.0, 2.3.1.85, 2.3.1.-
   Acyl carrier protein + Malonyl CoA <-> CoA + Malonyl acyl carrier protein  (cytosol)
   Genes: MBLCLPDI_01085
   KEGG R01626; MetaNetX MNXR101421

5. Beta-ketoacyl-ACP synthase (KAS14), EC 2.3.1.179, 2.3.1.86, 2.3.1.85, 2.3.1.-, 2.3.1.41, 2.3.1.180
   Acetyl-ACP + H+ + Malonyl acyl carrier protein -> Acyl carrier protein + Acetoacetyl acyl carrier protein + CO2  (cytosol)
   Genes: MBLCLPDI_01083 or MBLCLPDI_01083
   KEGG R04355; MetaNetX MNXR100912

6. Acetyl-CoA ACP transacylase (ACOATA), EC 2.3.1.-, 2.3.1.179, 2.3.1.180, 2.3.1.38, 2.3.1.41, 2.3.1.85, 2.3.1.86
   Acyl carrier protein + Acetyl-CoA <-> Acetyl-ACP + CoA  (cytosol)
   Genes: MBLCLPDI_01292 and MBLCLPDI_01087
   KEGG R01624; MetaNetX MNXR95376

7. Beta-ketoacyl-ACP synthase (2) (KAS15), EC 2.3.1.180
   Acetyl-CoA + H+ + Malonyl acyl carrier protein -> Acetoacetyl acyl carrier protein + CO2 + CoA  (cytosol)
   Genes: MBLCLPDI_01087 or MBLCLPDI_01087
   KEGG R10707; MetaNetX MNXR100913

8. 3-hydroxyacyl-CoA dehydratase (3-hydroxytetradecanoyl-CoA) (ECOAH6), EC 4.2.1.17, 4.2.1.74
   (S)-3-Hydroxytetradecanoyl-CoA <-> H2O + Trans-Tetradec-2-enoyl-CoA  (cytosol)
   Genes: MBLCLPDI_00109 or MBLCLPDI_00109
   Rhea 31171, 31172; KEGG R04740; MetaNetX MNXR97891

9. 3-hydroxyacyl-CoA dehydratase (3-hydroxyhexadecanoyl-CoA) (ECOAH7), EC 4.2.1.17, 4.2.1.74
   (S)-3-Hydroxyhexadecanoyl-CoA <-> H2O + Trans-Hexadec-2-enoyl-CoA  (cytosol)
   Genes: MBLCLPDI_00109 or MBLCLPDI_00109
   Rhea 31163, 31164; KEGG R04738; MetaNetX MNXR97892

10. 3-hydroxyacyl-CoA dehydratase (3-hydroxyoctadecanoyl-CoA) (ECOAH8), EC 4.2.1.134, 4.2.1.17
   (S)-3-Hydroxyoctadecanoyl-CoA <-> H2O + Trans-Octadec-2-enoyl-CoA  (cytosol)
   Genes: MBLCLPDI_00109 or MBLCLPDI_00109
   MetaNetX MNXR97893